One subsystem of Model Exported from COBRA Toolbox (jensenlab/BacterAI), a genome-scale metabolic model of an organism or community that the file does not name: 36 reactions and 13 genes.
The model file names no subsystems; reactions are grouped by the subsystem or pathway that their identifiers have in BiGG, VMH, KEGG or MetaCyc, so a group may be only a fragment of its pathway.

1. Acetyl-CoA:carbon-dioxide ligase (ADP-forming), EC 6.4.1.2
   ATP + Acetyl-CoA + H2CO3 → ADP + Phosphate + H+ + Malonyl-CoA  (cytosol)
   Genes: SMU_1734 and SMU_1735 and SMU_1736 and SMU_1738

2. malonyl-ACP:[acyl-carrier-protein] transferase, EC 2.3.1.39
   Malonyl-CoA + Acyl-carrier protein → CoA + Malonyl-acyl-carrierprotein-  (cytosol)
   Genes: SMU_1741 or SMU_1344c

3. Octanoyl-[acyl-carrier protein]:malonyl-[acyl-carrier-protein], EC 2.3.1.179
   H+ + Malonyl-acyl-carrierprotein- + Octanoyl-ACP → CO2 + Acyl-carrier protein + 3-oxodecanoyl-acp  (cytosol)
   Genes: SMU_1739

4. (3R)-3-Hydroxydecanoyl-[acyl-carrier-protein]:NADP+ oxidoreductase, EC 1.1.1.100
   NADPH + H+ + 3-oxodecanoyl-acp → NADP + (R)-3-Hydroxydecanoyl-[acyl-carrier protein]  (cytosol)
   Genes: SMU_1740

5. (3R)-3-Hydroxybutanoyl-[acyl-carrier-protein] hydro-lyase, EC 4.2.1.59
   (R)-3-Hydroxydecanoyl-[acyl-carrier protein] → H2O + (2E)-Decenoyl-[acp]  (cytosol)
   Genes: SMU_1737

6. decenoyl-[acyl-carrier-protein] delta2-trans-delta3-cis-isomerase, EC 5.3.3.14
   (2E)-Decenoyl-[acp] ⇌ cis-3-Decenoyl-[acyl-carrier protein]  (cytosol)
   Genes: SMU_1746c

7. Decanoyl-[acyl-carrier protein]:malonyl-CoA, EC 1.3.1.9
   NADH + H+ + (2E)-Decenoyl-[acp] → NAD + Decanoyl-ACP  (cytosol)
   Genes: SMU_1742c

8. Decanoyl-[acyl-carrier protein]:malonyl-[acyl-carrier-protein], EC 2.3.1.179
   H+ + Malonyl-acyl-carrierprotein- + Decanoyl-ACP → CO2 + Acyl-carrier protein + 3-oxododecanoyl-acp  (cytosol)
   Genes: SMU_1739

9. (3R)-3-Hydroxydodecanoyl-[acyl-carrier-protein]:NADP+ oxidoreductase, EC 1.1.1.100
   NADPH + H+ + 3-oxododecanoyl-acp → NADP + D-3-Hydroxydodecanoyl-[acp]  (cytosol)
   Genes: SMU_1740

10. (3R)-3-Hydroxybutanoyl-[acyl-carrier-protein] hydro-lyase, EC 4.2.1.59
   D-3-Hydroxydodecanoyl-[acp] → H2O + (2E)-Dodecenoyl-[acp]  (cytosol)
   Genes: SMU_1737

11. Dodecanoyl-[acyl-carrier protein]:malonyl-CoA, EC 1.3.1.9
   NADH + H+ + (2E)-Dodecenoyl-[acp] → NAD + Dodecanoyl-ACP  (cytosol)
   Genes: SMU_1742c

12. dodecanoyl-[acyl-carrier-protein]:malonyl-[acyl-carrier-protein], EC 2.3.1.179
   H+ + Malonyl-acyl-carrierprotein- + Dodecanoyl-ACP → CO2 + Acyl-carrier protein + 3-oxotetradecanoyl-acp  (cytosol)
   Genes: SMU_1739

13. (3R)-3-Hydroxytetradecanoyl-[acyl-carrier-protein]:NADP+, EC 1.1.1.100
   NADPH + H+ + 3-oxotetradecanoyl-acp → NADP + (3R)-3-Hydroxytetradecanoyl-[acyl-carrier protein]  (cytosol)
   Genes: SMU_1740

14. (3R)-3-Hydroxypalmitoyl-[acyl-carrier-protein] hydro-lyase, EC 4.2.1.59
   (3R)-3-Hydroxytetradecanoyl-[acyl-carrier protein] → H2O + (2E)-Tetradecenoyl-[acp]  (cytosol)
   Genes: SMU_1737

15. Tetradecanoyl-[acyl-carrier protein]:malonyl-CoA, EC 1.3.1.9
   NADH + H+ + (2E)-Tetradecenoyl-[acp] → NAD + Myristoyl-ACP  (cytosol)
   Genes: SMU_1742c

16. Tetradecanoyl-[acyl-carrier protein]:malonyl-[acyl-carrier-protein], EC 2.3.1.179
   H+ + Malonyl-acyl-carrierprotein- + Myristoyl-ACP → CO2 + Acyl-carrier protein + 3-oxohexadecanoyl-acp  (cytosol)
   Genes: SMU_1739

17. (3R)-3-Hydroxypalmitoyl-[acyl-carrier-protein]:NADP+ oxidoreductase, EC 1.1.1.100
   NADPH + H+ + 3-oxohexadecanoyl-acp → NADP + R-3-hydroxypalmitoyl-acyl-carrierprotein-  (cytosol)
   Genes: SMU_1740

18. (3R)-3-Hydroxypalmitoyl-[acyl-carrier-protein] hydro-lyase, EC 4.2.1.59
   R-3-hydroxypalmitoyl-acyl-carrierprotein- → H2O + (2E)-Hexadecenoyl-[acp]  (cytosol)
   Genes: SMU_1737

19. Hexadecanoyl-[acyl-carrier protein]:malonyl-CoA, EC 1.3.1.9
   NADH + H+ + (2E)-Hexadecenoyl-[acp] → NAD + hexadecanoyl-acp  (cytosol)
   Genes: SMU_1742c

20. 3oxoacyl-acp synthase (c18:0), EC 2.3.1.179
   H+ + Malonyl-acyl-carrierprotein- + hexadecanoyl-acp → CO2 + Acyl-carrier protein + 3-Oxostearoyl-[acp]  (cytosol)
   Genes: SMU_1739

21. 3oxoacyl-acp reductase (c18:0), EC 1.1.1.100
   NADPH + H+ + 3-Oxostearoyl-[acp] → NADP + 3-Hydroxystearoyl-[acp]  (cytosol)
   Genes: SMU_1740

22. 3hydroxyacyl-acp dehydratase (c18:0), EC 4.2.1.59
   3-Hydroxystearoyl-[acp] → H2O + (2E)-Octadecenoyl-[acp]  (cytosol)
   Genes: SMU_1737

23. rxn07579, EC 1.3.1.9
   NADH + H+ + (2E)-Octadecenoyl-[acp] → NAD + Stearoyl-[acyl-carrier protein]  (cytosol)
   Genes: SMU_1742c

24. Dodecanoyl-[acyl-carrier-protein] hydrolase, EC 3.1.2.21
   H2O + Dodecanoyl-ACP → H+ + Acyl-carrier protein + Dodecanoate  (cytosol)
   Genes: SMU_1417c

25. butyryl-[acyl-carrier protein]:malonyl-[acyl-carrier-protein], EC 2.3.1.179
   H+ + Malonyl-acyl-carrierprotein- + Butyryl-ACP → CO2 + Acyl-carrier protein + 3-Oxohexanoyl-[acp]  (cytosol)
   Genes: SMU_1739

26. (3R)-3-Hydroxyhexanoyl-[acyl-carrier-protein]:NADP+ oxidoreductase, EC 1.1.1.100
   NADPH + H+ + 3-Oxohexanoyl-[acp] → NADP + D-3-Hydroxyhexanoyl-[acp]  (cytosol)
   Genes: SMU_1740

27. (3R)-3-Hydroxybutanoyl-[acyl-carrier-protein] hydro-lyase, EC 4.2.1.59
   D-3-Hydroxyhexanoyl-[acp] → H2O + (2E)-Hexenoyl-[acp]  (cytosol)
   Genes: SMU_1737

28. Hexanoyl-[acyl-carrier protein]:malonyl-CoA, EC 1.3.1.9
   NADH + H+ + (2E)-Hexenoyl-[acp] → NAD + Hexanoyl-ACP  (cytosol)
   Genes: SMU_1742c

29. hexanoyl-[acyl-carrier protein]:malonyl-[acyl-carrier-protein], EC 2.3.1.179
   H+ + Malonyl-acyl-carrierprotein- + Hexanoyl-ACP → CO2 + Acyl-carrier protein + 3-oxooctanoyl-acp  (cytosol)
   Genes: SMU_1739

30. (3R)-3-Hydroxyoctanoyl-[acyl-carrier-protein]:NADP+ oxidoreductase, EC 1.1.1.100
   NADPH + H+ + 3-oxooctanoyl-acp → NADP + (R)-3-Hydroxyoctanoyl-[acyl-carrier protein]  (cytosol)
   Genes: SMU_1740

31. (3R)-3-Hydroxybutanoyl-[acyl-carrier-protein] hydro-lyase, EC 4.2.1.59
   (R)-3-Hydroxyoctanoyl-[acyl-carrier protein] → H2O + (2E)-Octenoyl-[acp]  (cytosol)
   Genes: SMU_1737

32. Octanoyl-[acyl-carrier protein]:malonyl-CoA, EC 1.3.1.9
   NADH + H+ + (2E)-Octenoyl-[acp] → NAD + Octanoyl-ACP  (cytosol)
   Genes: SMU_1742c

33. beta-ketoacyl-ACP synthase (2), EC 2.3.1.180
   Acetyl-CoA + H+ + Malonyl-acyl-carrierprotein- → CoA + CO2 + Acetoacetyl-ACP  (cytosol)
   Genes: SMU_1744

34. (3R)-3-Hydroxybutanoyl-[acyl-carrier protein]:NADP+ oxidoreductase, EC 1.1.1.100
   NADPH + H+ + Acetoacetyl-ACP → NADP + (R)-3-Hydroxybutanoyl-[acyl-carrier protein]  (cytosol)
   Genes: SMU_1740

35. (3R)-3-Hydroxybutanoyl-[acyl-carrier-protein] hydro-lyase, EC 4.2.1.59
   (R)-3-Hydroxybutanoyl-[acyl-carrier protein] → H2O + But-2-enoyl-[acyl-carrier protein]  (cytosol)
   Genes: SMU_1737

36. Butyryl-[acyl-carrier protein]:malonyl-CoA, EC 1.3.1.9
   NADH + H+ + But-2-enoyl-[acyl-carrier protein] → NAD + Butyryl-ACP  (cytosol)
   Genes: SMU_1742c

Genes: SMU_1734, SMU_1735, SMU_1736, SMU_1738, SMU_1740, SMU_1739, SMU_1741, SMU_1344c, SMU_1417c, SMU_1746c, SMU_1744, SMU_1737, SMU_1742c

Subsystem: Fatty acid biosynthesis